One subsystem of 592028.3 (emmamglass/ProbioticsAndWomensHealth), a genome-scale metabolic model of Dialister invisus DSM 15470: 4 reactions and 4 genes.
The model file names no subsystems; reactions are grouped by the subsystem or pathway that their identifiers have in BiGG, VMH, KEGG or MetaCyc, so a group may be only a fragment of its pathway.
Identifiers like dho:Dia5BBH33_15200 are KEGG genes, often of other species, which seem to stand in for this genome's matching genes.

1. 2,5-dioxopentanoate:NADP+ 5-oxidoreductase, EC 1.2.1.26, 1.2.1.3
   2,5-Dioxopentanoate + H2O + NADP <-> NADPH + 2-Oxoglutarate + 2 H+  (cytosol)
   Genes: dho:Dia5BBH33_15200

2. L-ribulose-5-phosphate 4-epimerase, EC 5.1.3.4
   L-ribulose-5-phosphate <-> D-Xylulose5-phosphate  (cytosol)
   Genes: abao:BEQ56_01915

3. 2,3-cis-polyol(DPN) dehydrogenase (C3-5), EC 1.1.1.9
   Xylitol + NAD <-> D-Lyxulose + NADH + H+  (cytosol)
   Genes: sha:SH0215

4. GALU, EC 2.7.7.9
   UTP + Glucose-1-phosphate <-> PPi + UDP-glucose  (cytosol)
   Genes: afn:Acfer_1443

Subsystem: Pentose and glucuronate interconversions